One subsystem of 1382921.3 (emmamglass/PATHGENN), a genome-scale metabolic model of Helicobacter pylori oki112: 4 reactions and 4 genes.
The model file names no subsystems; reactions are grouped by the subsystem or pathway that their identifiers have in BiGG, VMH, KEGG or MetaCyc, so a group may be only a fragment of its pathway.
Identifiers like hpyb:HPOKI102_03235 are KEGG genes, often of other species, which seem to stand in for this genome's matching genes.

reaction | equation | compartment | EC | gene rule | PMID
5-Formyltetrahydrofolate Cyclo-Ligase | 5-Formyltetrahydrofolate + ATP → 5-10-Methenyltetrahydrofolate + ADP + Phosphate | cytosol | 6.3.3.2 | hpyb:HPOKI102_03235 | -
Methenyltetrahydrofolate Cyclohydrolase | H+ + 10-Formyltetrahydrofolate ⇌ H2O + 5-10-Methenyltetrahydrofolate | cytosol | 3.5.4.9 | hpyc:HPOKI112_04160 | -
Methylenetetrahydrofolate Dehydrogenase (Nadp+) | NADPH + 5-10-Methenyltetrahydrofolate ⇌ NADP + 5-10-Methylenetetrahydrofolate | cytosol | 1.5.1.5 | hpyc:HPOKI112_04160 | -
10-Formyltetrahydrofolate:L-methionyl-tRNA N-formyltransferase | 10-Formyltetrahydrofolate + L-Methionyl-tRNA ⇌ N-Formylmethionyl-tRNA + H+ + Tetrahydrofolate | cytosol | 2.1.2.9 | hpyb:HPOKI102_06010 or exm:U719_10860 | -

Genes: hpyb:HPOKI102_03235, hpyb:HPOKI102_06010, exm:U719_10860, hpyc:HPOKI112_04160

Subsystem: One carbon pool by folate